One subsystem of Lactobacillus salivarius strain AH4331 (Tjmoutinho/Lactobacillus), a genome-scale metabolic model of Ligilactobacillus salivarius: 3 reactions and 4 genes.
The model file names no subsystems; reactions are grouped by the subsystem or pathway that their identifiers have in BiGG, VMH, KEGG or MetaCyc, so a group may be only a fragment of its pathway.

1. 4-hydroxy-5-phenyltetrahydro-1,3-oxazin-2-one:NAD+ oxidoreductase, EC 1.1.1.1
   NAD + 4-Hydroxy-5-phenyltetrahydro-1,3-oxazin-2-one ⇌ NADH + H+ + 5-Phenyl-1,3-oxazinane-2,4-dione  (cytosol)
   Genes: 1624__SBML_DOTCSBML_DOT__peg_._1474 or 1624__SBML_DOTCSBML_DOT__peg_._1791 or 1624__SBML_DOTCSBML_DOT__peg_._1928 or 1624__SBML_DOTCSBML_DOT__peg_._2035

2. alcophosphamide:NAD+ oxidoreductase, EC 1.1.1.1
   NADH + H+ + Aldophosphamide ⇌ NAD + Alcophosphamide  (cytosol)
   Genes: 1624__SBML_DOTCSBML_DOT__peg_._1474 or 1624__SBML_DOTCSBML_DOT__peg_._1791 or 1624__SBML_DOTCSBML_DOT__peg_._1928 or 1624__SBML_DOTCSBML_DOT__peg_._2035

3. 2-phenyl-1,3-propanediol monocarbamate:NAD+ oxidoreductase, EC 1.1.1.1
   NAD + 2-Phenyl-1,3-propanediol monocarbamate ⇌ NADH + H+ + 3-Carbamoyl-2-phenylpropionaldehyde  (cytosol)
   Genes: 1624__SBML_DOTCSBML_DOT__peg_._1474 or 1624__SBML_DOTCSBML_DOT__peg_._1791 or 1624__SBML_DOTCSBML_DOT__peg_._1928 or 1624__SBML_DOTCSBML_DOT__peg_._2035

Genes: 1624__SBML_DOTCSBML_DOT__peg_._1474, 1624__SBML_DOTCSBML_DOT__peg_._1791, 1624__SBML_DOTCSBML_DOT__peg_._1928, 1624__SBML_DOTCSBML_DOT__peg_._2035

Subsystem: Drug metabolism - cytochrome P450